One subsystem of Path2Models BMID000000141838, a genome-scale metabolic model of Geodermatophilus obscurus (strain ATCC 25078 / DSM 43160 / JCM 3152 / G-20): 6 reactions and 1 gene.
The model assigns no subsystems; reactions are grouped by the KEGG pathway of their KEGG reaction, so a group may be only a fragment of its pathway. Arrows are two-way because the pipeline did not curate directions.

- H2O + 3-Hydroxy-5,9,17-trioxo-4,5:9,10-disecoandrosta-1(10),2-dien-4-oate <=> H(+) + 2-Hydroxy-cis-hex-2,4-dienoate + 9,17-dioxo-1,2,3,4,10,19-hexanorandrostan-5-oate in the intracellular. 4,5:9,10-diseco-3-hydroxy-5,9,17-trioxoandrosta-1(10),2-diene-4-oate hydrolase ( (2Z,4Z)-2-hydroxyhexa-2,4-dienoate-forming) (EC 3.7.1.17), no gene assigned.
- H(+) + 3-Hydroxy-5,9,17-trioxo-4,5:9,10-disecoandrosta-1(10),2-dien-4-oate <=> 3,4-dihydroxy-9,10-secoandrosta-1,3,5(10)-triene-9,17-dione + dioxygen in the intracellular. 3,4-Dihydroxy-9,10-secoandrosta-1,3,5(10)-triene-9,17-dione:oxygen 4,5-oxidoreductase (decyclizing) (EC 1.13.11.25), no gene assigned.
- H(+) + H2O + 3,4-dihydroxy-9,10-secoandrosta-1,3,5(10)-triene-9,17-dione + flavin mononucleotide <=> FMNH2 + dioxygen + 3-hydroxy-9,10-secoandrosta-1,3,5(10)-triene-9,17-dione in the intracellular. 3-hydroxy-9,10-secoandrosta-1,3,5(10)-triene-9,17-dione,FMNH2:oxygen oxidoreductase (EC 1.14.14.12), no gene assigned.
- 3-hydroxy-9,10-secoandrosta-1,3,5(10)-triene-9,17-dione <=> 9alpha-hydroxyandrosta-1,4-diene-3,17-dione in the intracellular. R09885, no gene assigned.
- H2O + 9alpha-hydroxyandrosta-1,4-diene-3,17-dione + NAD(+) <=> H(+) + NADH(2-) + androsta-1,4-diene-3,17-dione + dioxygen in the intracellular. androsta-1,4-diene-3,17-dione,NADH:oxygen oxidoreductase (9alpha-hydroxylating) (EC 1.14.13.142), encoded by MetaCyc_GI00_1931_MONOMER.
- androstenedione + an oxidized electron acceptor <=> AH2 + androsta-1,4-diene-3,17-dione in the intracellular. androstenedione:acceptor Delta1-oxidoreductase (EC 1.3.99.4), no gene assigned.

Subsystem: Steroid degradation